m_model (jdtibochab/coralme-models): Urea cycle/amino group metabolism
Organism: an organism or community that the file does not name
8 reactions and 7 genes.

reaction | equation | compartment | EC | gene rule | PMID
Acetylornithine transaminase | 2-Oxoglutarate + N2-Acetyl-L-ornithine ⇌ L-Glutamate + N-Acetyl-L-glutamate 5-semialdehyde | cytosol | 2.6.1.11 | B488_RS00750 | -
N-acetyl-g-glutamyl-phosphate reductase | Nicotinamide adenine dinucleotide phosphate + N-Acetyl-L-glutamate 5-semialdehyde + Phosphate ⇌ Nicotinamide adenine dinucleotide phosphate - reduced + N-Acetyl-L-glutamyl 5-phosphate + H+ | cytosol | 1.2.1.38 | B488_RS05625 | -
N-acetylglutamate synthase | L-Glutamate + Acetyl-CoA → N-Acetyl-L-glutamate + Coenzyme A + H+ | cytosol | 2.3.1.1 | B488_RS06440 or B488_RS01650 | -
Acetylglutamate kinase | N-Acetyl-L-glutamate + ATP → N-Acetyl-L-glutamyl 5-phosphate + ADP | cytosol | 2.7.2.8 | B488_RS06440 | -
Ornithine transacetylase | L-Glutamate + N2-Acetyl-L-ornithine ⇌ N-Acetyl-L-glutamate + Ornithine | cytosol | 2.3.1.35 | B488_RS01650 | -
Ornithine carbamoyltransferase | Carbamoyl phosphate + Ornithine ⇌ L-Citrulline + H+ + Phosphate | cytosol | 2.1.3.3 | B488_RS00745 or B488_RS00745 | -
Ornithine Decarboxylase | Ornithine + H+ → Putrescine + CO2 | cytosol | 4.1.1.17 | B488_RS04400 | -
Glutamate 5-kinase | L-Glutamate + ATP → L-Glutamate 5-phosphate + ADP | cytosol | 2.7.2.11 | B488_RS04890 | -